One subsystem of Lactobacillus pentosus strain FL0421 (Tjmoutinho/Lactobacillus), a genome-scale metabolic model of Lactiplantibacillus pentosus: 4 reactions and 11 genes.
The model file names no subsystems; reactions are grouped by the subsystem or pathway that their identifiers have in BiGG, VMH, KEGG or MetaCyc, so a group may be only a fragment of its pathway.

1. glycerol:NAD+ 2-oxidoreductase, EC 1.1.1.6
   NAD + Glycerol <=> NADH + H+ + Glycerone  (cytosol)
   Genes: 1589_._8_._peg_._419 or 1589_._8_._peg_._419

2. ATP:glycerol 3-phosphotransferase, EC 2.7.1.30
   ATP + Glycerol <=> ADP + H+ + Glycerol-3-phosphate  (cytosol)
   Genes: 1589_._8_._peg_._177 or 1589_._8_._peg_._2072 or 1589_._8_._peg_._3401

3. Glycerol:NAD+ oxidoreductase, EC 1.1.1.-, 1.1.1.1, 1.1.1.21
   NAD + Glycerol <=> NADH + H+ + D-Glyceraldehyde  (cytosol)
   Genes: 1589_._8_._peg_._1420 or 1589_._8_._peg_._1581 or 1589_._8_._peg_._226 or 1589_._8_._peg_._2913 or 1589_._8_._peg_._3315 or 1589_._8_._peg_._592

4. propane-1,3-diol:NAD+ 1-oxidoreductase, EC 1.1.1.202
   NAD + 1,3-Propanediol <=> NADH + H+ + 3-Hydroxypropanal  (cytosol)
   Genes: 1589_._8_._peg_._3316 or 1589_._8_._peg_._3316

Genes: 1589_._8_._peg_._419, 1589_._8_._peg_._177, 1589_._8_._peg_._2072, 1589_._8_._peg_._3401, 1589_._8_._peg_._1420, 1589_._8_._peg_._1581, 1589_._8_._peg_._226, 1589_._8_._peg_._2913, 1589_._8_._peg_._3315, 1589_._8_._peg_._592, 1589_._8_._peg_._3316

Subsystem: Glycerolipid metabolism